iPiccel954_patched (pnnl/p_celeri_GEM): Histidine metabolism
Organism: an organism or community that the file does not name
20 reactions and 12 genes.

1. 1-(5-phospho-D-ribosyl)-ATP:diphosphate_phospho-alpha-D-ribosyl-transferase (ADPART), EC 2.4.2.17
   ATP + 5-Phospho-alpha-D-ribose 1-diphosphate → Diphosphate + 1-(5-Phosphoribosyl)-ATP  (cytosol)
   Genes: GENE4067132 or GENE4067132 or GENE4067132

2. phosphoribosyl-ATP diphosphatase, cytosol (PRADP), EC 3.6.1.31
   H2O + 1-(5-Phosphoribosyl)-ATP → Diphosphate + 1-(5-Phosphoribosyl)-AMP  (cytosol)
   Genes: GENE4067063

3. phosphoribosyl-AMP cyclohydrolase, cytosol (PRACH), EC 3.5.4.19
   H2O + 1-(5-Phosphoribosyl)-AMP → 1-(5-Phosphoribosyl)-5-[(5-phosphoribosylamino)methylideneamino]imidazole-4-carboxamide  (cytosol)
   Genes: GENE4067063

4. 1-(5-phosphoribosyl)-5-[(5-phosphoribosylamino)methylideneamino]imidazole-4-carboxamide isomerase, cytosol (PRICI), EC 5.3.1.16
   1-(5-Phosphoribosyl)-5-[(5-phosphoribosylamino)methylideneamino]imidazole-4-carboxamide → 5-[(5-phospho-1-deoxyribulos-1-ylamino)methylideneamino]-1-(5-phosphoribosyl)imidazole-4-carboxamide  (cytosol)
   Genes: GENE4064531 or GENE4067791

5. imizadole glycerol phosphate synthase, cytosol (IMGPS), EC 2.4.2.-, 4.1.3.-
   L-Glutamine + 5-[(5-phospho-1-deoxyribulos-1-ylamino)methylideneamino]-1-(5-phosphoribosyl)imidazole-4-carboxamide → 5-Amino-1-(5-Phospho-D-ribosyl)imidazole-4-carboxamide + D-erythro-1-(Imidazol-4-yl)glycerol 3-phosphate + L-Glutamate  (cytosol)
   Genes: GENE4064531

6. imidazoleglycerol-phosphate dehydratase, cytosol (IGPD), EC 4.2.1.19
   D-erythro-1-(Imidazol-4-yl)glycerol 3-phosphate → H2O + 3-(Imidazol-4-yl)-2-oxopropyl phosphate  (cytosol)
   Genes: GENE4064498

7. 5-Amino-2-oxopentanoate:2-oxoglutarate aminotransferase, cytosol (AOOA), EC 2.6.1.9
   2-Oxoglutarate + L-Histidinol phosphate ⇌ L-Glutamate + 3-(Imidazol-4-yl)-2-oxopropyl phosphate  (cytosol)
   Genes: GENE4072084

8. aldehyde dehydrogenase (NAD+), Imidazole-4-acetate forming (ALDH(im4ac))
   H2O + Imidazole-4-acetaldehyde + NAD+ → Imidazole-4-acetate + NADH  (cytosol) Closed in the default model.

9. 5-Amino-2-oxopentanoate:2-oxoglutarate aminotransferase, chloroplast (AOOAh), EC 2.6.1.9
   2-Oxoglutarate + L-Histidinol phosphate ⇌ L-Glutamate + 3-(Imidazol-4-yl)-2-oxopropyl phosphate  (chloroplast)
   Genes: GENE4072084

10. histidinol-phosphatase,_cytosol (HP), EC 3.1.3.15
   H2O + L-Histidinol phosphate → L-Histidinol + Phosphate  (cytosol)

11. histidinol dehydrogenase, cytosol (HDH), EC 1.1.1.23
   H2O + L-Histidinol + 2 NAD+ → L-Histidine + 2 NADH  (cytosol)
   Genes: GENE4067639

12. histidine_decarboxylase (HDC), EC 4.1.1.22, 4.1.1.28
   L-Histidine → CO2 + Histamine  (cytosol)
   Genes: GENE4067378 or GENE4064137

13. histidine---tRNA_ligase (HISTL), EC 6.1.1.21
   ATP + L-Histidine + tRNA(His) → AMP + L-Histidyl-tRNA(His) + Diphosphate  (cytosol)
   Genes: GENE4065746 or GENE4064740

14. histidinol-phosphatase,_chloroplast (HPh), EC 3.1.3.15
   H2O + L-Histidinol phosphate → L-Histidinol + Phosphate  (chloroplast)
   Genes: GENE4065747

15. histidinol dehydrogenase, chloroplast (HDHh), EC 1.1.1.23
   H2O + L-Histidinol + 2 NAD+ → L-Histidine + 2 NADH  (chloroplast)
   Genes: GENE4067639

16. phosphoribosyl-ATP diphosphatase, chloroplast (PRADPh), EC 3.6.1.31
   H2O + 1-(5-Phosphoribosyl)-ATP → Diphosphate + 1-(5-Phosphoribosyl)-AMP  (chloroplast)
   Genes: GENE4067063

17. phosphoribosyl-AMP cyclohydrolase, chloroplast (PRACHh), EC 3.5.4.19
   H2O + 1-(5-Phosphoribosyl)-AMP → 1-(5-Phosphoribosyl)-5-[(5-phosphoribosylamino)methylideneamino]imidazole-4-carboxamide  (chloroplast)
   Genes: GENE4067063

18. 1-(5-phosphoribosyl)-5-[(5-phosphoribosylamino)methylideneamino]imidazole-4-carboxamide isomerase, chloroplast (PRICIh), EC 5.3.1.16
   1-(5-Phosphoribosyl)-5-[(5-phosphoribosylamino)methylideneamino]imidazole-4-carboxamide → 5-[(5-phospho-1-deoxyribulos-1-ylamino)methylideneamino]-1-(5-phosphoribosyl)imidazole-4-carboxamide  (chloroplast)
   Genes: GENE4064531 or GENE4067791

19. imizadole glycerol phosphate synthase, chloroplast (IMGPSh), EC 2.4.2.-, 4.1.3.-
   L-Glutamine + 5-[(5-phospho-1-deoxyribulos-1-ylamino)methylideneamino]-1-(5-phosphoribosyl)imidazole-4-carboxamide → 5-Amino-1-(5-Phospho-D-ribosyl)imidazole-4-carboxamide + D-erythro-1-(Imidazol-4-yl)glycerol 3-phosphate + L-Glutamate + H+  (chloroplast)
   Genes: GENE4064531

20. imidazoleglycerol-phosphate dehydratase, chloroplast (IGPDh), EC 4.2.1.19
   D-erythro-1-(Imidazol-4-yl)glycerol 3-phosphate → H2O + 3-(Imidazol-4-yl)-2-oxopropyl phosphate  (chloroplast)
   Genes: GENE4064498